Inorganic Ion Transport and Metabolism in Komagataeibacter medellinensis NBRC 3288
Subsystem of KBase model GCF_000182745.2, a genome-scale metabolic model of Komagataeibacter medellinensis NBRC 3288. It holds 13 reactions and 22 genes.
The model file names no subsystems; reactions are grouped by the subsystem or pathway that their identifiers have in BiGG, VMH, KEGG or MetaCyc, so a group may be only a fragment of its pathway.

1. Cadmium-translocating P-type ATPase (rxn05516_c0), EC 3.6.3.3, 3.6.3.46, 3.A.3.-.-
   H2O [cytosol] + ATP [cytosol] + Cd2+ [cytosol] => ADP [cytosol] + Phosphate [cytosol] + H+ [cytosol] + Cd2+ [extracellular space]
   Genes: GLX_RS06075

2. FMNH2-dependent monooxygenase (sulfoacetate) (rxn08471_c0)
   O2 + FMNH2 + Sulfoacetate => H2O + Glyoxalate + FMN + H+ + Sulfite  (cytosol)
   Genes: GLX_RS01220

3. iron (II) transport via ABC system (rxn05555_c0)
   H2O [cytosol] + ATP [cytosol] + Fe2+ [extracellular space] => ADP [cytosol] + Phosphate [cytosol] + H+ [cytosol] + Fe2+ [cytosol]
   Genes: GLX_RS10350

4. phosphate-transporting ATPase (rxn05145_c0), EC 3.6.3.27, 3.A.1.7.-, 7.3.2.1
   H2O [cytosol] + ATP [cytosol] + Phosphate [extracellular space] <=> ADP [cytosol] + 2 Phosphate [cytosol] + H+ [cytosol]
   Genes: GLX_RS04880 and GLX_RS03390 and GLX_RS01555 and GLX_RS04875 and GLX_RS15145 and GLX_RS12310 and GLX_RS01550 and GLX_RS04870 and GLX_RS01560

5. zinc transport via ABC system (rxn05150_c0), EC 3.A.1.15.-, 7.2.2.s
   H2O [cytosol] + ATP [cytosol] + Zn2+ [extracellular space] => ADP [cytosol] + Phosphate [cytosol] + Zn2+ [cytosol] + H+ [cytosol]
   Genes: GLX_RS08550 and GLX_RS08555 and GLX_RS08560

6. K(+)-importing ATPase (rxn10168_c0), EC 3.6.3.10, 3.6.3.12, 7.2.2.d
   H2O [cytosol] + ATP [cytosol] + K+ [extracellular space] => ADP [cytosol] + Phosphate [cytosol] + H+ [cytosol] + K+ [cytosol]
   Genes: GLX_RS15925 or GLX_RS15920 or GLX_RS15930

7. FMN-dependent monooxygenase (taurine) (rxn05737_c0), EC 1.14.14.5
   O2 + Taurine + FMNH2 => H2O + FMN + H+ + Sulfite + Aminoacetaldehyde  (cytosol)
   Genes: GLX_RS01220

8. sulfate-transporting ATPase (rxn05153_c0), EC 3.6.3.25
   H2O [cytosol] + ATP [cytosol] + Sulfate [extracellular space] => ADP [cytosol] + Phosphate [cytosol] + Sulfate [cytosol] + H+ [cytosol]
   Genes: GLX_RS01500 and GLX_RS01495 and GLX_RS01490 and GLX_RS01485

9. ATP phosphohydrolase (ferric-ion-transporting) (rxn05195_c0), EC 3.6.3.30, 7.2.2.e
   H2O [cytosol] + ATP [cytosol] + fe3 [extracellular space] => ADP [cytosol] + Phosphate [cytosol] + H+ [cytosol] + fe3 [cytosol]

10. Mercury (Hg+2) ABC transporter (rxn10343_c0)
   H2O [cytosol] + ATP [cytosol] + Hg2+ [cytosol] => ADP [cytosol] + Phosphate [cytosol] + H+ [cytosol] + Hg2+ [extracellular space]
   Genes: GLX_RS06075

11. FMNH2-dependent monooxygenase (ethanesulfonate) (rxn08469_c0)
   O2 + FMNH2 + ethanesulfonate => H2O + FMN + H+ + Acetaldehyde + Sulfite  (cytosol)
   Genes: GLX_RS01220

12. thiosulfate transport via ABC system (rxn05176_c0), EC 3.6.3.25, 7.3.2.d
   H2O [cytosol] + ATP [cytosol] + H2S2O3 [extracellular space] => ADP [cytosol] + Phosphate [cytosol] + H+ [cytosol] + H2S2O3 [cytosol]
   Genes: GLX_RS01500 or GLX_RS01485

13. FMNH2-dependent monooxygenase (rxn08467_c0), EC 1.14.14.5
   O2 + FMNH2 + Isethionate => H2O + FMN + H+ + Sulfite + Glycolaldehyde  (cytosol)
   Genes: GLX_RS01220

Genes: GLX_RS06075, GLX_RS01220, GLX_RS10350, GLX_RS04880, GLX_RS03390, GLX_RS01555, GLX_RS04875, GLX_RS15145, GLX_RS12310, GLX_RS01550, GLX_RS04870, GLX_RS01560, GLX_RS08550, GLX_RS08555, GLX_RS08560, GLX_RS15925, GLX_RS15920, GLX_RS15930, GLX_RS01500, GLX_RS01495, GLX_RS01490, GLX_RS01485